# O-Antigen repeat unit biosynthesis - Paenibacillus sp. FSL R5-0912
KEGG pathway paeq00542
Organism: Paenibacillus sp. FSL R5-0912 (Prokaryotes > Bacteria > Bacilli > Paenibacillus)
The steps and any description are KEGG's general ones. This genome's genes are matched to them by orthology.
Class: Metabolism > Glycan biosynthesis and metabolism

Genes
  R50912_31635: UDP-phosphate N-acetylglucosaminyl 1-phosphate transferase [K02851; EC 2.7.8.33, 2.7.8.35]
